One subsystem of 2775506928_genes (wtscott31/megasphaera-mjr8396c-gem), a genome-scale metabolic model of an organism or community that the file does not name: 4 reactions and 3 genes.

reaction | equation | compartment | EC | gene rule | PMID
N6-(1,2-dicarboxyethyl)AMP AMP-lyase (fumarate-forming) | Adenylosuccinate ⇌ AMP + Fumarate | cytosol | 4.3.2.2 | 2776382754 | -
1-(5'-Phosphoribosyl)-5-amino-4-(N-succinocarboxamide)-imidazole AMP-lyase | SAICAR ⇌ H+ + Fumarate + AICAR | cytosol | 4.3.2.2 | 2776382754 | -
NCAIR synthetase and NCAIR mutase | ATP + H2CO3 + AIR → Phosphate + H+ + ADP + 5'-Phosphoribosyl-4-carboxy-5-aminoimidazole | cytosol | - | 2776382360 | -
1-(5-Phosphoribosyl)-5-amino-4-carboxyimidazole:L-aspartate ligase (ADP-forming) | ATP + L-Aspartate + 5'-Phosphoribosyl-4-carboxy-5-aminoimidazole → Phosphate + H+ + ADP + SAICAR | cytosol | 6.3.2.6 | 2776383112 | -

Subsystem: IMPSYN-HIGH-HCO3